A KEGG organism pathway
Organism: Thalassotalea sp. PS06 (Prokaryotes > Bacteria > other Gammaproteobacteria > Thalassotalea)
Projected from a reference pathway through KEGG orthologs, so not all of it need apply to this organism.

[Reaction sequence 1 (genes listed for only part of it)]
Step 1: Acetyl-CoA + Oxaloacetate <=> Citrate. Citrate + CoA <=> Acetyl-CoA + H2O + Oxaloacetate (R00351, EC 2.3.3.1, 2.3.3.5). Catalysed by citrate synthase: FNC98_09290; 2-methylcitrate synthase: prpC (FNC98_07255).
Step 2: Citrate <=> cis-Aconitate. Citrate <=> cis-Aconitate + H2O (R01325, EC 4.2.1.3). Catalysed by aconitate hydratase 2 / 2-methylisocitrate dehydratase: acnB (FNC98_02820); aconitate hydratase A / 2-methylisocitrate dehydratase: acnA (FNC98_04110).
Step 3: cis-Aconitate <=> Isocitrate. Isocitrate <=> cis-Aconitate + H2O (R01900, EC 4.2.1.3). Catalysed by aconitate hydratase 2 / 2-methylisocitrate dehydratase: acnB; aconitate hydratase A / 2-methylisocitrate dehydratase: acnA.
Step 4: Isocitrate => Glyoxylate. Reaction R00479. No gene is listed for this step.
Step 5: Acetyl-CoA + Glyoxylate => (S)-Malate. Reaction R00472 or R00473 then R10612. No gene is listed for this step.
Step 6: (S)-Malate <=> Oxaloacetate. (S)-Malate + NAD+ <=> Oxaloacetate + NADH + H+ (R00342, EC 1.1.1.37). Catalysed by malate dehydrogenase: mdh (FNC98_13290).

[Further reactions]
Acetyl-CoA => Acetoacetyl-CoA. 2 Acetyl-CoA <=> CoA + Acetoacetyl-CoA (R00238, EC 2.3.1.9). Catalysed by acetyl-CoA C-acetyltransferase: FNC98_05255.
2-Methylfumaryl-CoA => L-erythro-3-Methylmalyl-CoA. L-erythro-3-Methylmalyl-CoA <=> 2-Methylfumaryl-CoA + H2O (R05076, EC 4.2.1.148). Catalysed by 2-methylfumaryl-CoA hydratase: FNC98_15555.
Glycine => L-Serine. 5,10-Methylenetetrahydrofolate + Glycine + H2O <=> Tetrahydrofolate + L-Serine (R00945, EC 2.1.2.1). Catalysed by glycine hydroxymethyltransferase: FNC98_04895.
Hydroxypyruvate => D-Glycerate. D-Glycerate + NAD+ <=> Hydroxypyruvate + NADH + H+ (R01388, EC 1.1.1.29, 1.1.1.81). Catalysed by glycerate dehydrogenase: FNC98_13340; glyoxylate/hydroxypyruvate reductase: FNC98_10980.
Hydroxypyruvate => D-Glycerate. D-Glycerate + NADP+ <=> Hydroxypyruvate + NADPH + H+ (R01392, EC 1.1.1.79, 1.1.1.81). Catalysed by glyoxylate/hydroxypyruvate reductase: FNC98_10980.
Glycine => Ammonia. Glycine + Tetrahydrofolate + NAD+ <=> 5,10-Methylenetetrahydrofolate + Ammonia + CO2 + NADH + H+ (R01221, EC 1.4.1.27). Catalysed by glycine cleavage system P protein (glycine dehydrogenase): gcvP (FNC98_12760); dihydrolipoyl dehydrogenase: lpdA (FNC98_02795); glycine cleavage system T protein (aminomethyltransferase): gcvT (FNC98_12770); glycine cleavage system H protein: gcvH (FNC98_12765).
Glycolate <=> Glyoxylate. Glycolate + NADP+ <=> Glyoxylate + NADPH + H+ (R00465, EC 1.1.1.79). Catalysed by glyoxylate/hydroxypyruvate reductase: FNC98_10980.
Glycolate <=> Glyoxylate. Glycolate + NAD+ <=> Glyoxylate + NADH + H+ (R00717, EC 1.1.1.29). Catalysed by glycerate dehydrogenase: FNC98_13340.
L-Glutamate => L-Glutamine. ATP + L-Glutamate + Ammonia <=> ADP + Orthophosphate + L-Glutamine (R00253, EC 6.3.1.2). Catalysed by glutamine synthetase: FNC98_01195, FNC98_14450.
D-Glycerate => 2-Phospho-D-glycerate. D-Glycerate + ATP <=> 2-Phospho-D-glycerate + ADP (R08572, EC 2.7.1.165). Catalysed by glycerate 2-kinase: FNC98_00800.
Acetate => Acetyl-CoA. ATP + Acetate + CoA <=> AMP + Diphosphate + Acetyl-CoA (R00235, EC 6.2.1.1). Catalysed by acetyl-CoA synthetase: acs (FNC98_03680), FNC98_15545.
4-Hydroxy-2-oxoglutarate <=> Pyruvate + Glyoxylate (R00470, EC 4.1.3.42). Catalysed by 2-dehydro-3-deoxyphosphogluconate aldolase / (4S)-4-hydroxy-2-oxoglutarate aldolase: eda (FNC98_00195), FNC98_08470.
N-Formylderivatives => Formate. N-Formyl-L-glutamate + H2O <=> Formate + L-Glutamate (R00525, EC 3.5.1.68). Catalysed by N-formylglutamate deformylase: hutG (FNC98_00505).
N-Formylderivatives => Formate. 10-Formyltetrahydrofolate + H2O <=> Formate + Tetrahydrofolate (R00944, EC 3.5.1.10). Catalysed by formyltetrahydrofolate deformylase: purU (FNC98_08935).

This pathway is Glyoxylate and dicarboxylate metabolism - Thalassotalea sp. PS06.
KEGG pathway thap00630
Class: Metabolism > Carbohydrate metabolism

[Modules complete in this genome]
Glycine cleavage system (M00621)
